Transport, Outer Membrane Porin in Microbacterium gubbeenense DSM 15944
Subsystem of EMBL GEMs Microbacterium gubbeenense DSM 15944, a genome-scale metabolic model of Microbacterium gubbeenense DSM 15944. It holds 33 reactions and 2 genes.
The model file names no subsystems; reactions are grouped by the subsystem or pathway that their identifiers have in BiGG, VMH, KEGG or MetaCyc, so a group may be only a fragment of its pathway.

reaction | equation | compartment | EC | gene rule | PMID
LalaDgluMdap (tripeptide) transport via diffusion (extracellular to periplasm) | L-alanine-D-glutamate-meso-2,6-diaminoheptanedioate [extracellular space] <=> L-alanine-D-glutamate-meso-2,6-diaminoheptanedioate [periplasm] | several | - | - | -
N-Acetyl-D-glucosamine transport via diffusion (extracellular to periplasm) | N-Acetyl-D-glucosamine [extracellular space] <=> N-Acetyl-D-glucosamine [periplasm] | several | - | - | -
Adenine transport via diffusion (extracellular to periplasm) | Adenine [extracellular space] <=> Adenine [periplasm] | several | - | - | -
GlcNAc-anhMurNAc transport via diffusion (extracellular to periplasm) | N-Acetyl-D-glucosamine(anhydrous)N-Acetylmuramic acid [extracellular space] <=> N-Acetyl-D-glucosamine(anhydrous)N-Acetylmuramic acid [periplasm] | several | - | - | -
Arsenite transport via diffusion (extracellular to periplasm) | Arsenite [extracellular space] <=> Arsenite [periplasm] | several | - | - | -
Butanesulfonate transport via diffusion (extracellular to periplasm) | Butanesulfonate [extracellular space] <=> Butanesulfonate [periplasm] | several | - | - | -
Cadmium (Cd+2) transport via diffusion (extracellular to periplasm) | Cadmium [extracellular space] <=> Cadmium [periplasm] | several | - | - | -
L-Cysteinylglycine transport via diffusion (extracellular to periplasm) | Cys-Gly [extracellular space] <=> Cys-Gly [periplasm] | several | - | - | -
Cobalt (Co+2) transport via diffusion (extracellular to periplasm) | Co2+ [extracellular space] <=> Co2+ [periplasm] | several | - | - | -
L-carnitine transport via diffusion (extracellular to periplasm) | L-Carnitine [extracellular space] <=> L-Carnitine [periplasm] | several | - | - | -
L-cysteine transport via diffusion (extracellular to periplasm) | L-Cysteine [extracellular space] <=> L-Cysteine [periplasm] | several | - | - | -
D-arabinose transport via diffusion (extracellular to periplasm) | D Arabinose [extracellular space] <=> D Arabinose [periplasm] | several | - | G510_RS0102245 or G510_RS0106590 | -
Decanoate transport via diffusion (extracellular to periplasm) | Decanoate (n-C10:0) [extracellular space] <=> Decanoate (n-C10:0) [periplasm] | several | - | - | -
Ethanesulfonate transport via diffusion (extracellular to periplasm) | Ethanesulfonate [extracellular space] <=> Ethanesulfonate [periplasm] | several | - | - | -
Iron (II) transport via diffusion (extracellular to periplasm) | Fe2+ [extracellular space] <=> Fe2+ [periplasm] | several | - | - | -
Beta D-galactose transport via diffusion (extracellular to periplasm) | Beta D-Galactose [extracellular space] <=> Beta D-Galactose [periplasm] | several | - | - | -
Glycerol-3-phosphate transport via diffusion (extracellular to periplasm) | Glycerol 3-phosphate [extracellular space] <=> Glycerol 3-phosphate [periplasm] | several | - | - | -
H2O transport via diffusion (extracellular to periplasm) | H2O [extracellular space] <=> H2O [periplasm] | several | - | none (spontaneous) | -
Mercury (Hg+2) transport via diffusion (extracellular to periplasm) | Hg2+ [extracellular space] <=> Hg2+ [periplasm] | several | - | - | -
Hexanoate transport via diffusion (extracellular to periplasm) | Hexanoate (n-C6:0) [extracellular space] <=> Hexanoate (n-C6:0) [periplasm] | several | - | - | -
Isethionate transport via diffusion (extracellular to periplasm) | Isethionic acid [extracellular space] <=> Isethionic acid [periplasm] | several | - | - | -
Magnesium (Mg+2) transport via diffusion (extracellular to periplasm) | Magnesium [extracellular space] <=> Magnesium [periplasm] | several | - | - | -
Ammonia transport via diffusion (extracellular to periplasm) | Ammonium [extracellular space] <=> Ammonium [periplasm] | several | - | none (spontaneous) | -
Octanoate transport via diffusion (extracellular to periplasm) | Octanoate (n-C8:0) [extracellular space] <=> Octanoate (n-C8:0) [periplasm] | several | - | - | -
Phosphate transport via diffusion (extracellular to periplasm) | Phosphate [extracellular space] <=> Phosphate [periplasm] | several | - | - | -
Propionate transport via diffusion | Propionate (n-C3:0) [extracellular space] <=> Propionate (n-C3:0) [periplasm] | several | - | - | -
L-Prolinylglycine transport via diffusion (extracellular to periplasm) | L-Prolinylglycine [extracellular space] <=> L-Prolinylglycine [periplasm] | several | - | - | -
Ribose transport via diffusion (extracellular to periplasm) | D-Ribose [extracellular space] <=> D-Ribose [periplasm] | several | - | - | -
Shikimate transport via diffusion (extracellular to periplasm) | Shikimate [extracellular space] <=> Shikimate [periplasm] | several | - | - | -
Sulfoaceate transport via diffusion (extracellular to periplasm) | Sulfoacetate [extracellular space] <=> Sulfoacetate [periplasm] | several | - | - | -
Tetrathionate transport via diffusion extracellular to periplasm | Tetrathionate [extracellular space] <=> Tetrathionate [periplasm] | several | - | G510_RS0106590 | -
Thiosulfate transport via diffusion (extracellular to periplasm) | Thiosulfate [extracellular space] <=> Thiosulfate [periplasm] | several | - | - | -
Uracil transport via diffusion (extracellular to periplasm) | Uracil [extracellular space] <=> Uracil [periplasm] | several | - | - | -